One subsystem of Path2Models BMID000000140516, a genome-scale metabolic model of Cellvibrio gilvus (strain ATCC 13127 / NRRL B-14078): 9 reactions and 10 genes.
The model assigns no subsystems; reactions are grouped by the KEGG pathway of their KEGG reaction, so a group may be only a fragment of its pathway. Arrows are two-way because the pipeline did not curate directions.

1. R07765, EC 1.3.1.93
   H(+) + NADH(2-) + (2E)-Octadecenoyl-[acp] ⇌ Octadecanoyl-[acyl-carrier protein] + NAD(+)  (intracellular)
   Genes: Celgi_1904

2. R07762, EC 2.3.1.179, 2.3.1.199, 2.3.1.41
   CO(2) + 3-Oxostearoyl-[acp] + holo-[acyl-carrier protein] ⇌ carboxyacetyl-[acyl-carrier protein] + palmitoyl-[acyl-carrier protein]  (intracellular)
   Genes: Celgi_1354

3. R07763, EC 1.1.1.100
   H(+) + 3-Oxostearoyl-[acp] + NADPH ⇌ 3-Hydroxyoctadecanoyl-[acp] + NADP(+)  (intracellular)
   Genes: Celgi_1905 or Celgi_2688 or Celgi_2732

4. R07759, EC 1.1.1.-, 1.1.1.211, 1.1.1.330
   H(+) + 3-oxooctadecanoyl-CoA(4-) + NADPH ⇌ 3-hydroxyoctadecanoyl-CoA(4-) + NADP(+)  (intracellular)
   Genes: Celgi_1905 or Celgi_2688 or Celgi_2732

5. R07950, EC 1.3.3.6
   FAD + (6Z,9Z,12Z,15Z,18Z)-Tetracosapentaenoyl-CoA ⇌ FADH2 + (2E,6Z,9Z,12Z,15Z,18Z)-Tetracosahexa-2,6,9,12,15,18-enoyl-CoA  (intracellular)
   Genes: Celgi_2729

6. Stearoyl-CoA hydrolase, EC 3.1.2.2, 3.1.2.20
   H2O + stearoyl-CoA(4-) ⇌ H(+) + CoA + stearate  (intracellular)
   Genes: Celgi_2208

7. Oleoyl-CoA hydrolase, EC 3.1.2.-, 3.1.2.2, 3.1.2.20
   H2O + oleoyl-CoA(4-) ⇌ H(+) + CoA + oleate  (intracellular)
   Genes: Celgi_2208

8. Palmitoyl-CoA hydrolase, EC 3.1.2.2, 3.1.2.22
   H2O + palmitoyl-CoA ⇌ H(+) + palmitate + CoA  (intracellular)
   Genes: Celgi_2208 or Celgi_1431 or Celgi_2165 or Celgi_3061

9. R07934, EC 1.3.3.6
   FAD + (6Z,9Z,12Z,15Z,18Z,21Z)-Tetracosahexaenoyl-CoA ⇌ FADH2 + (2E,6Z,9Z,12Z,15Z,18Z,21Z)-Tetracosahepta-2,6,9,12,15,18,21-enoyl- CoA  (intracellular)
   Genes: Celgi_2729

Subsystem: Biosynthesis of unsaturated fatty acids